One subsystem of Path2Models BMID000000141418, a genome-scale metabolic model of Dehalococcoides ethenogenes (strain 195): 1 reaction and 1 gene.
The model assigns no subsystems; reactions are grouped by the KEGG pathway of their KEGG reaction, so a group may be only a fragment of its pathway. Arrows are two-way because the pipeline did not curate directions.

reaction | equation | compartment | EC | gene rule | PMID
delta2-isopentenyl-diphosphate:tRNA isopentenyltransferase | Dimethylallyl diphosphate + polynucleotide <-> diphosphate(3-) + tRNA containing 6-isopentenyladenosine | intracellular | 2.5.1.75, 2.5.1.8 | miaA | -

Subsystem: Zeatin biosynthesis